One subsystem of Lactobacillus plantarum strain I08 (Tjmoutinho/Lactobacillus), a genome-scale metabolic model of Lactiplantibacillus plantarum: 9 reactions and 11 genes.
The model file names no subsystems; reactions are grouped by the subsystem or pathway that their identifiers have in BiGG, VMH, KEGG or MetaCyc, so a group may be only a fragment of its pathway.

1. D-sorbitol-6-phosphate:NAD 2-oxidoreductase, EC 1.1.1.140
   NAD + Sorbitol 6-phosphate ⇌ NADH + H+ + D-fructose-6-phosphate  (cytosol)
   Genes: 1590_._340_._peg_._200 or 1590_._340_._peg_._200

2. ATP:6-deoxy-L-galactose 1-phosphotransferase, EC 2.7.1.52
   ATP + L-Fucose ⇌ ADP + H+ + L-Fucose 1-phosphate  (cytosol)
   Genes: 1590_._340_._peg_._1368

3. ATP:D-fructose 1-phosphotransferase, EC 2.7.1.3
   ATP + D-Fructose ⇌ ADP + H+ + D-fructose-1-phosphate  (cytosol)
   Genes: 1590_._340_._peg_._2170

4. ATP:D-fructose-1-phosphate 6-phosphotransferase, EC 2.7.1.56
   ATP + D-fructose-1-phosphate ⇌ ADP + H+ + D-fructose-1,6-bisphosphate  (cytosol)
   Genes: 1590_._340_._peg_._1368 or 1590_._340_._peg_._84

5. D-Fructose 1-phosphate D-glyceraldehyde-3-phosphate-lyase, EC 4.1.2.13
   D-fructose-1-phosphate ⇌ Glycerone-phosphate + D-Glyceraldehyde  (cytosol)
   Genes: 1590_._340_._peg_._512

6. L-Rhamnulose-1-phosphate lactaldehyde-lyase, EC 4.1.2.19
   L-Rhamnulose 1-phosphate ⇌ Glycerone-phosphate + L-Lactaldehyde  (cytosol)
   Genes: 1590_._340_._peg_._172 or (1590_._340_._peg_._134 or 1590_._340_._peg_._2311)

7. ATP:D-glyceraldehyde 3-phosphotransferase, EC 2.7.1.28
   ATP + D-Glyceraldehyde ⇌ ADP + H+ + Glyceraldehyde3-phosphate  (cytosol)
   Genes: 1590_._340_._peg_._1847

8. L-Rhamnose ketol-isomerase, EC 5.3.1.14
   L-Rhamnose ⇌ L-Rhamnulose  (cytosol)
   Genes: 1590_._340_._peg_._173 or 1590_._340_._peg_._173

9. ATP:L-rhamnulose 1-phosphotransferase, EC 2.7.1.5
   ATP + L-Rhamnulose ⇌ ADP + H+ + L-Rhamnulose 1-phosphate  (cytosol)
   Genes: 1590_._340_._peg_._175

Subsystem: Fructose and mannose metabolism